AGORA2 Escherichia coli EC4100B: Pyrimidine synthesis
Organism: Escherichia coli EC4100B
23 reactions and 20 genes.

reaction | equation | compartment | EC | gene rule | PMID
Carbamoyl-Phosphate Synthase (Glutamine-Hydrolysing) | 2 ATP + L-glutamine + H2O + Bicarbonate -> 2 ADP + Carbamoyl phosphate + L-glutamate + 2 H+ + phosphate | cytosol | 6.3.5.5 | 945434.3.2037_1.peg or 945434.3.2038_4.peg | -
aspartate carbamoyltransferase | L-aspartate + Carbamoyl phosphate -> N-Carbamoyl-L-aspartate + H+ + phosphate | cytosol | 2.1.3.2 | 945434.3.2219_5.peg | -
Dihydroorotase | (S)-dihydroorotate + H2O <-> N-Carbamoyl-L-aspartate + H+ | cytosol | 3.5.2.3 | 945434.3.1690_6.peg | -
CTP Synthase (Glutamine) | ATP + L-glutamine + H2O + UTP -> ADP + CTP + L-glutamate + 2 H+ + phosphate | cytosol | 6.3.4.2 | 945434.3.90_19.peg | -
dihydoorotic acid dehydrogenase (quinone8) | (S)-dihydroorotate + Ubiquinone-8 -> Orotate + Ubiquinol-8 | cytosol | 1.3.5.2 | 945434.3.402_12.peg | -
Orotidine-5-phosphate pyrophosphate phosphoribosyltransferase | Orotate + 5-Phospho-alpha-D-ribose 1-diphosphate -> Orotidine 5-phosphate + Diphosphate | cytosol | 2.4.2.10 | 945434.3.1396_13.peg | -
Orotidine-5-Phosphate Decarboxylase | H+ + Orotidine 5-phosphate -> CO2 + UMP | cytosol | 4.1.1.23 | 945434.3.3447_14.peg | -
dihydroorotic acid (menaquinone-8) | (S)-dihydroorotate + Menaquinone 8 -> Menaquinol 8 + Orotate | cytosol | 1.3.5.2 | 945434.3.402_12.peg | -
Uridine Kinase (ATP:Uridine) | ATP + Uridine -> ADP + H+ + UMP | cytosol | 2.7.1.213, 2.7.1.48 | ECOL_RS04060 or WP_001295424.1 or (ECOL_RS22260 or WP_000808376.1) | -
cytidine kinase (dCTP:Cytidine) | Cytidine + dCTP -> CMP + dCDP + H+ | cytosol | 2.7.1.48 | ECOL_RS04060 or (ECOL_RS22260 or WP_000808376.1) | -
cytidine kinase (dUTP:Cytidine) | Cytidine + dUTP -> CMP + dUDP + H+ | cytosol | 2.7.1.48 | ECOL_RS04060 or (ECOL_RS22260 or WP_000808376.1) | -
cytidine kinase (dATP:Cytidine) | Cytidine + dATP -> CMP + dADP + H+ | cytosol | 2.7.1.48 | ECOL_RS04060 or (WP_000808376.1 or ECOL_RS22260) | -
cytidine kinase (dGTP:Cytidine) | Cytidine + dGTP -> CMP + dGDP + H+ | cytosol | 2.7.1.48 | ECOL_RS04060 or (ECOL_RS22260 or WP_000808376.1) | -
cytidine kinase (dTTP:Cytidine) | Cytidine + dTTP -> CMP + dTDP + H+ | cytosol | 2.7.1.48 | ECOL_RS04060 or (WP_000808376.1 or ECOL_RS22260) | -
uridine kinase (GTP:Uridine) | GTP + Uridine -> GDP + H+ + UMP | cytosol | 2.7.1.48 | ECOL_RS04060 or WP_001295424.1 or (ECOL_RS22260 or WP_000808376.1) | -
uridine kinase (ITP:Uridine) | ITP(3-) + Uridine -> H+ + IDP(3-) + UMP | cytosol | 2.7.1.48 | ECOL_RS04060 or WP_001295424.1 or (WP_000808376.1 or ECOL_RS22260) | -
uridine kinase (UTP:Uridine) | Uridine + UTP -> H+ + UDP + UMP | cytosol | 2.7.1.48 | ECOL_RS04060 or (ECOL_RS22260 or WP_000808376.1) | -
uridine kinase (dCTP:Uridine) | dCTP + Uridine -> dCDP + H+ + UMP | cytosol | 2.7.1.48 | ECOL_RS04060 or (ECOL_RS22260 or WP_000808376.1) | -
uridine kinase (dUTP:Uridine) | dUTP + Uridine -> dUDP + H+ + UMP | cytosol | 2.7.1.48 | ECOL_RS04060 or (WP_000808376.1 or ECOL_RS22260) | -
uridine kinase (dATP:Uridine) | dATP + Uridine -> dADP + H+ + UMP | cytosol | 2.7.1.48 | ECOL_RS04060 or (ECOL_RS22260 or WP_000808376.1) | -
uridine kinase (dGTP:Uridine) | dGTP + Uridine -> dGDP + H+ + UMP | cytosol | 2.7.1.48 | ECOL_RS04060 or (ECOL_RS22260 or WP_000808376.1) | -
uridine kinase (dTTP:Uridine) | dTTP + Uridine -> dTDP + H+ + UMP | cytosol | 2.7.1.48 | ECOL_RS04060 or (ECOL_RS22260 or WP_000808376.1) | -
yUMP synthetase | alpha-D-Ribose 5-phosphate + uracil <-> H2O + Pseudouridine 5-phosphate | cytosol | 4.2.1.70 | (ECOL_RS10525 and ECOL_RS19610) or (ECOL_RS07585 and ECOL_RS0125580 and ECOL_RS15040 and ECOL_RS15290 and ECOL_RS13940 and ECOL_RS11145) | -